M_xanthus_model_V4 (BondonMickael/M_xanthus-E_coli-Predation): Porphyrin and chlorophyll metabolism
Organism: an organism or community that the file does not name
24 reactions and 14 genes.
The model file names no subsystems; reactions are grouped by the subsystem or pathway that their identifiers have in BiGG, VMH, KEGG or MetaCyc, so a group may be only a fragment of its pathway.

- 4 H+ + UroporphyrinogenI => 4 CO2 + CoproporphyrinogenI in the cytosol. Uroporphyrinogen I carboxy-lyase (EC 4.1.1.37), encoded by MXAN_5373. Rhea 31242; KEGG R04972; MetaNetX MNXR105141.
- ATP + Cob(I)yrinate diamide + 2 H+ => Adenosyl cobyrinate diamide + Triphosphate in the cytosol. ATP:cob(I)yrinic acid-a,c-diamide Cobeta-adenosyltransferase (EC 2.5.1.17), encoded by MXAN_5941. Rhea 11531; KEGG R05220; MetaNetX MNXR109401, MNXR134526.
- 2 Cbi(II) + Reduced-Flavoproteins + 2 ATP + 6 H+ <=> Oxidized-Flavoproteins + 2 Adenosyl cobinamide + 2 Triphosphate in the cytosol. [c] (EC 2.5.1.17), encoded by MXAN_5941. Rhea 14726; MetaNetX MNXR96465.
- Adenosyl cobinamide + GTP => Adenosyl cobinamide phosphate + GDP + H+ in the cytosol. rxn04413 (EC 2.7.1.156), no gene assigned. Rhea 15766, 15768; KEGG R06558; MetaNetX MNXR110348.
- Adenosyl cobinamide phosphate + GTP => Adenosylcobinamide-GDP + H+ + PPi in the cytosol. Adenosyl cobinamide phosphate guanyltransferase (EC 2.7.7.62), no gene assigned. Rhea 22715; KEGG R05222; MetaNetX MNXR95216.
- Adenosylcobinamide-GDP + alpha-Ribazole <=> Calomide + GMP + H+ in the cytosol. Adenosylcobalamin 5'-phosphate synthase (EC 2.7.8.26), no gene assigned. Rhea 16052; KEGG R05223; MetaNetX MNXR125857.
- ATP + Cbl + H+ <=> Calomide + Triphosphate in the cytosol. ATP:cob(I)alamin Co-beta-adenosyltransferase (EC 2.5.1.17), encoded by MXAN_5941. Rhea 28674; KEGG R01492; MetaNetX MNXR141889, MNXR126347.
- 2 5-Aminolevulinate => 2 H2O + H+ + Porphobilinogen in the cytosol. 5-aminolevulinate hydro-lyase (adding 5-aminolevulinate and cyclizing; porphobilinogen-forming) [c] (EC 4.2.1.24), encoded by MXAN_4100. Rhea 24067; KEGG R00036; MetaNetX MNXR103095.
- H2O + 4 Porphobilinogen => Hydroxymethylbilane + 4 NH3 in the cytosol. porphobilinogen:(4-[2-carboxyethyl]-3-[carboxymethyl]pyrrol-2-yl)methyltransferase (hydrolysing) [c] (EC 2.5.1.61, 4.3.1.8), encoded by MXAN_2656. Rhea 13186, 13188; KEGG R00084; MetaNetX MNXR100658.
- Hydroxymethylbilane <=> H2O + UroporphyrinogenIII in the cytosol. Hydroxymethylbilane hydro-lyase(cyclizing) (EC 4.2.1.75), encoded by MXAN_2657. Rhea 18968; KEGG R03165; MetaNetX MNXR105139.
- 4 H+ + UroporphyrinogenIII => 4 CO2 + CoproporphyrinogenIII in the cytosol. Uroporphyrinogen-III carboxy-lyase (EC 4.1.1.37), encoded by MXAN_5373. Rhea 19866, 19868; KEGG R03197; MetaNetX MNXR105140.
- 2 S-Adenosyl-L-methionine + CoproporphyrinogenIII <=> 2 CO2 + 2 5'-Deoxyadenosine + 2 L-Methionine + ProtoporphyrinogenIX in the cytosol. coproporphyrinogen-III:S-adenosyl-L-methionine oxidoreductase(decarboxylating) [c] (EC 1.3.99.22, 1.3.98.3), encoded by MXAN_5532. Rhea 15428, 15426; KEGG R06895; MetaNetX MNXR96881.
- 3 O2 + 2 ProtoporphyrinogenIX => 6 H2O + 2 Protoporphyrin in the cytosol. Protoporphyrinogen-IX:oxygen oxidoreductase (EC 1.3.3.4), encoded by MXAN_1293. Rhea 25579; KEGG R03222; MetaNetX MNXR103132, MNXR103128.
- Fe2+ + Protoporphyrin <=> 2 H+ + Heme in the cytosol. protoheme ferro-lyase (protoporphyrin-forming) [c] (EC 4.99.1.1), encoded by MXAN_1537. Rhea 22587, 22586; KEGG R00310; MetaNetX MNXR99471, MNXR138966.
- Farnesyldiphosphate + H2O + Heme => H+ + hemeO + PPi in the cytosol. protoheme IX farnesyltransferase [c] (EC 2.5.1.-), encoded by MXAN_5318. Rhea 28071, 28073; KEGG R07411; MetaNetX MNXR139535, MNXR142130.
- hemeO + O2 <=> H2O + hemeA in the cytosol. rxn05121, encoded by MXAN_0602. KEGG R07412; MetaNetX MNXR100591.
- 3 O2 + ProtoporphyrinogenIX => 3 H2O2 + Protoporphyrin in the cytosol. protoporphyrinogen oxidase [c] (EC 1.3.3.4), encoded by MXAN_1293. KEGG R03222.
- CoproporphyrinogenIII + 2 H+ + O2 => 2 CO2 + 2 H2O + ProtoporphyrinogenIX in the cytosol. Coproporphyrinogen:oxygen oxidoreductase(decarboxylating) (EC 1.3.3.3), encoded by MXAN_6762. Rhea 18258, 18260; KEGG R03220; MetaNetX MNXR96880.
- NAD + Precorrin 2 <=> 2 H+ + NADH + Sirohydrochlorin in the cytosol. S-Adenosyl-L-methionine:uroporphyrin-III C-methyltransferase (EC 1.3.1.76), encoded by MXAN_2339. Rhea 15616; KEGG R03947; MetaNetX MNXR104373.
- 2 H+ + Siroheme <=> Fe2+ + Sirohydrochlorin in the cytosol. S-Adenosyl-L-methionine:uroporphyrin-III C-methyltransferase (EC 4.99.1.4), encoded by MXAN_2339. Rhea 24363, 24361; KEGG R02864; MetaNetX MNXR104375.
- 5-Aminolevulinate <=> L-Glutamate1-semialdehyde in the cytosol. (S)-4-Amino-5-oxopentanoate 4,5-aminomutase (EC 5.4.3.8), encoded by MXAN_0395. Rhea 14266, 14268; KEGG R02272; MetaNetX MNXR99850.
- ATP + Cobinamide + 2 H+ => Adenosyl cobinamide + Triphosphate in the cytosol. ATP:cobinamide Cobeta-adenosyltransferase (EC 2.5.1.17), encoded by MXAN_5941. Rhea 14728; KEGG R07268; MetaNetX MNXR134792, MNXR110951.
- Dimethylbenzimidazole + Nicotinate ribonucleotide => alpha-Ribazole 5'-phosphate + H+ + Niacin in the cytosol. Nicotinate-nucleotide:dimethylbenzimidazole phospho-D-ribosyltransferase (EC 2.4.2.21), no gene assigned. Rhea 11199, 11197; KEGG R04148; MetaNetX MNXR139254, MNXR101979.
- alpha-Ribazole 5'-phosphate + H2O => Phosphate + alpha-Ribazole in the cytosol. alpha-ribazole 5-phosphate phosphatase (EC 3.1.3.73), encoded by MXAN_2572. Rhea 24459, 30370; KEGG R04594; MetaNetX MNXR104116.